pyrimidine deoxyribonucleosides degradation in an organism or community that the file does not name
Subsystem of SRR22360821_bin.11 (ParkinsonLab/Chicken_microbiome), a genome-scale metabolic model of an organism or community that the file does not name. It holds 9 reactions and 3 genes.

1. thymidine:phosphate deoxy-alpha-D-ribosyltransferase (rxn01146_c0), EC 2.4.2.2, 2.4.2.4
   Phosphate + Thymidine ⇌ Thymine + deoxyribose-1-phosphate  (cytosol)
   Genes: k141_20473_1191_7 or k141_64783_1122_2306

2. Deoxyguanosine:orthophosphate ribosyltransferase (rxn01446_c0), EC 2.4.2.2, 2.4.2.4
   Phosphate + Deoxyguanosine ⇌ deoxyribose-1-phosphate + Guanine  (cytosol)
   Genes: k141_20473_1191_7 or k141_64783_1122_2306 or k141_76134_5730_4933

3. deoxyuridine:orthophosphate 2-deoxy-D-ribosyltransferase (rxn01799_c0), EC 2.4.2.2, 2.4.2.4
   Phosphate + Deoxyuridine ⇌ Uracil + deoxyribose-1-phosphate  (cytosol)
   Genes: k141_20473_1191_7 or k141_64783_1122_2306 or k141_76134_5730_4933

4. Uridine:phosphate alpha-D-ribosyltransferase (rxn01366_c0), EC 2.4.2.2, 2.4.2.3
   Phosphate + Uridine ⇌ Uracil + Ribose 1-phosphate  (cytosol)
   Genes: k141_20473_1191_7 or k141_64783_1122_2306

5. Cytidine:orthophosphate alpha-D-ribosyltransferase (rxn01648_c0), EC 2.4.2.3, 2.4.2.2
   Phosphate + Cytidine ⇌ Ribose 1-phosphate + Cytosine  (cytosol)
   Genes: k141_20473_1191_7 or k141_64783_1122_2306

6. Deoxyinosine:orthophosphate ribosyltransferase (rxn01985_c0), EC 2.4.2.2, 2.4.2.4
   Phosphate + Deoxyinosine ⇌ deoxyribose-1-phosphate + HYXN  (cytosol)
   Genes: k141_20473_1191_7 or k141_64783_1122_2306 or k141_76134_5730_4933

7. 5-fluorodeoxyuridine:phosphate deoxy-alpha-D-ribosyltransferase (rxn11758_c0), EC 2.4.2.2, 2.4.2.4
   deoxyribose-1-phosphate + 5-FU ⇌ Phosphate + Floxuridine  (cytosol)
   Genes: k141_20473_1191_7 or k141_64783_1122_2306

8. Pyrimidine-nucleoside:orthophosphate alpha-D-ribosyltransferase (rxn01650_c0), EC 2.4.2.3, 2.4.2.2
   Phosphate + N-D-Ribosylpyrimidine → H+ + Ribose 1-phosphate + Pyrimidine  (cytosol)
   Genes: k141_20473_1191_7 or k141_64783_1122_2306

9. 5'-deoxy-5-fluorouridine:phosphate deoxy-alpha-D-ribosyltransferase (rxn11750_c0), EC 2.4.2.2, 2.4.2.4
   Phosphate + Doxifluridine ⇌ 5-FU + 5-Deoxyribose-1-phosphate  (cytosol)
   Genes: k141_20473_1191_7 or k141_64783_1122_2306

Genes: k141_20473_1191_7, k141_64783_1122_2306, k141_76134_5730_4933